Organism: Pseudomonas aeruginosa
Category: Metabolite Pathway / Metabolic
Propagated by homology from SMP0001469

Description:
Phospholipids are membrane components in P. aeruginosa. All phospholipids contain sn-glycerol-3-phosphate esterified with fatty acids at the sn-1 and sn-2 positions. The reaction starts from a glycerone phosphate (dihydroxyacetone phosphate) produced in glycolysis. The glycerone phosphate is transformed into an sn-glycerol 3-phosphate (glycerol 3 phosphate) by NADPH-driven glycerol-3-phosphate dehydrogenase. sn-Glycerol 3-phosphate is transformed to a 1-acyl-sn-glycerol 3-phosphate (lysophosphatidic acid). This can be achieved by an sn-glycerol-3-phosphate acyltransferase that interacts either with a long-chain acyl-CoA or with an acyl-[acp]. The 1-acyl-sn-glycerol 3-phosphate is transformed into a 1,2-diacyl-sn-glycerol 3-phosphate (phosphatidic acid) through a 1-acylglycerol-3-phosphate O-acyltransferase. This compound is then converted into a CPD-diacylglycerol through a CTP phosphatidate cytididyltransferase. CPD-diacylglycerol can be transformed either into an L-1-phosphatidylserine or an L-1-phosphatidylglycerol-phosphate through a phosphatidylserine synthase or a phosphatidylglycerophosphate synthase, respectively. The L-1-phosphatidylserine transforms into L-1-phosphatidylethanolamine through a phosphatidylserine decarboxylase. On the other hand, L-1-phosphatidylglycerol-phosphate gets transformed into an L-1-phosphatidyl-glycerol through a phosphatidylglycerophosphatase. These 2 products combine to produce a cardiolipin and an ethanolamine. The L-1 phosphatidyl-glycerol can also interact with cardiolipin synthase resulting in a glycerol and a cardiolipin.

Steps:
1. Dihydroxyacetone phosphate + Hydrogen Ion + NADPH => NADP + Glycerol 3-phosphate; catalyst: glycerol-3-phosphate dehydrogenase (aerobic); EC 1.1.1.94
2. Palmitoleyl-CoA + Glycerol 3-phosphate => Coenzyme A + LPA(16:1(9Z)/0:0); catalyst: Glycerol-3-phosphate acyltransferase (plsB)
3. LPA(16:1(9Z)/0:0) + acyl-[acp] => a holo-[acyl-carrier protein] + PA(16:1(9Z)/15:0cycw5); EC 2.3.1.51
4. Cytidine triphosphate + Hydrogen Ion + PA(16:1(9Z)/15:0cycw5) => Pyrophosphate + CDP-DG(16:1(9Z)/15:0cycw5)
5. L-Serine + CDP-DG(16:1(9Z)/15:0cycw5) => Cytidine monophosphate + Hydrogen Ion + PS(16:1(9Z)/15:0cycw5)
6. Hydrogen Ion + PS(16:1(9Z)/15:0cycw5) => Carbon dioxide + PE(16:1(9Z)/15:0cycw5); catalyst: Phosphatidylserine decarboxylase proenzyme (psd)
7. LPA(16:1(9Z)/0:0) + 9,10-Methylenetetradecanoyl-CoA => Coenzyme A + PA(16:1(9Z)/15:0cycw5)
8. acyl-[acp] + Glycerol 3-phosphate => a holo-[acyl-carrier protein] + LPA(16:1(9Z)/0:0); catalyst: Glycerol-3-phosphate acyltransferase (plsB); EC 2.3.1.15
9. CDP-DG(16:1(9Z)/17:0cycw7) + Glycerol 3-phosphate => Cytidine monophosphate + PGP(16:1(9Z)/17:0cycw7) + Hydrogen Ion; EC 2.7.8.5
10. Water + PGP(16:1(9Z)/17:0cycw7) => PG(16:1(9Z)/17:0cycw7) + Phosphate; catalyst: phosphatidylglycerophosphatase
11. PG(16:1(9Z)/17:0cycw7) + PG(16:1(9Z)/15:0cycw5) => Glycerol + CL(16:1(9Z)/15:0cycw5/16:1(9Z)/17:0cycw7); catalyst: cardiolipin synthase (clsA); EC 2.7.8.-
12. PG(16:1(9Z)/17:0cycw7) + PE(16:1(9Z)/15:0cycw5) => Ethanolamine + CL(16:1(9Z)/15:0cycw5/16:1(9Z)/17:0cycw7)

Linked pathways:
Glycolysis and Pyruvate Dehydrogenase (SMP0000807) via Dihydroxyacetone phosphate

Proteins:
Cardiolipin synthase A (clsA, B7V5T6); acyl-[acp]; Phosphatidylserine decarboxylase proenzyme (psd, A6VD70); Glycerol-3-phosphate acyltransferase (plsB, B7V2U0)

Metabolites:
9,10-Methylenetetradecanoyl-CoA; CDP-DG(16:1(9Z)/15:0cycw5); CDP-DG(16:1(9Z)/17:0cycw7); CL(16:1(9Z)/15:0cycw5/16:1(9Z)/17:0cycw7); Carbon dioxide; Coenzyme A; Cytidine monophosphate; Cytidine triphosphate; Dihydroxyacetone phosphate; Ethanolamine; Glycerol; Glycerol 3-phosphate; Hydrogen Ion; L-Serine; LPA(16:1(9Z)/0:0); NADP; NADPH; PA(16:1(9Z)/15:0cycw5); PE(16:1(9Z)/15:0cycw5); PG(16:1(9Z)/15:0cycw5); PG(16:1(9Z)/17:0cycw7); PGP(16:1(9Z)/17:0cycw7); PS(16:1(9Z)/15:0cycw5); Palmitoleyl-CoA; Phosphate; Pyrophosphate; Water; a holo-[acyl-carrier protein]

References:
PMID 17038190, PMID 28767643, PMID 8654980, PMID 10984043, PMID 19047519

Pathway: Phospholipid Biosynthesis CL(16:1(9Z)/15:0cycw5/16:1(9Z)/17:0cycw7) (SMP0121779, PW123087)